YH_bin_16_pep (JianfengLiu1/Biohydrogen_GEMs_iMeta): Murein Biosynthesis
Organism: an organism or community that the file does not name
9 reactions and 6 genes.
The model file names no subsystems; reactions are grouped by the subsystem or pathway that their identifiers have in BiGG, VMH, KEGG or MetaCyc, so a group may be only a fragment of its pathway.

- H2O + Two linked disacharide pentapeptide and tripeptide murein units (uncrosslinked, middle of chain) => D-Alanine + Two linked disacharide tetrapeptide and tripeptide murein units (uncrosslinked, middle of chain) in the periplasm. Murein D,D-carboxypeptidase (murein5p3p) (periplasm) (EC 3.4.16.4), no gene assigned.
- 2 Undecaprenyl-diphospho-N-acetylmuramoyl-(N-acetylglucosamine)-L-ala-D-glu-meso-2,6-diaminopimeloyl-D-ala-D-ala [cytosol] => 2 H+ [cytosol] + Two linked disacharide pentapeptide murein units (uncrosslinked, middle of chain) [periplasm] + 2 Undecaprenyl diphosphate [cytosol]. Murein polymerizing transglycosylase, encoded by YH_bin_16_GM000049 or YH_bin_16_GM000058 or YH_bin_16_GM001055 or (YH_bin_16_GM000021 and YH_bin_16_GM000049) or (YH_bin_16_GM000049 and YH_bin_16_GM001060).
- Two linked disacharide pentapeptide murein units (uncrosslinked, middle of chain) => D-Alanine + Two disacharide linked murein units, pentapeptide crosslinked tetrapeptide (A2pm->D-ala) (middle of chain) in the periplasm. Murein crosslinking transpeptidase 1A:(A2pm->D-ala) (periplasm), encoded by YH_bin_16_GM000937 or YH_bin_16_GM001055.
- H2O + Two disacharide linked murein units, pentapeptide crosslinked tetrapeptide (A2pm->D-ala) (middle of chain) => D-Alanine + Two disacharide linked murein units, tetrapeptide corsslinked tetrapeptide (A2pm->D-ala) (middle of chain) in the periplasm. Murein D,D-carboxypeptidase (murein5px4p) (periplasm) (EC 3.4.16.4), no gene assigned.
- Two linked disacharide pentapeptide murein units (uncrosslinked, middle of chain) => D-Alanyl-D-alanine + Two disacharide linked murein units, pentapeptide corsslinked tripeptide (A2pm->A2pm) (middle of chain) in the periplasm. Murein crosslinking transpeptidase 1B:(A2pm->A2pm) (periplasm), encoded by YH_bin_16_GM000937.
- H2O + Two disacharide linked murein units, pentapeptide corsslinked tripeptide (A2pm->A2pm) (middle of chain) => D-Alanyl-D-alanine + Two disacharide linked murein units, tripeptide crosslinked tripeptide (A2pm->A2pm) (middle of chain) in the periplasm. Murein L,D-carboxypeptidase (murein5px3p) (periplasm) (EC 3.4.17.13), no gene assigned.
- Two linked disacharide pentapeptide murein units (uncrosslinked, middle of chain) [periplasm] + Undecaprenyl-diphospho-N-acetylmuramoyl-(N-acetylglucosamine)-L-ala-D-glu-meso-2,6-diaminopimeloyl-D-ala-D-ala [cytosol] => H+ [cytosol] + Three linked disacharide pentapeptide murein units (uncrosslinked, middle of chain) [periplasm] + Undecaprenyl diphosphate [cytosol]. Murein polymerizing transglycosylase 2 (three linked units), encoded by YH_bin_16_GM000049 or (YH_bin_16_GM000021 and YH_bin_16_GM000049) or (YH_bin_16_GM000049 and YH_bin_16_GM001060).
- Three linked disacharide pentapeptide murein units (uncrosslinked, middle of chain) => 2 D-Alanine + Three disacharide linked murein units (pentapeptide crosslinked tetrapeptide (A2pm->D-ala) tetrapeptide corsslinked tetrapeptide (A2pm->D-ala)) (middle of chain) in the periplasm. Murein crosslinking transpeptidase 1A:(A2pm->D-ala) (periplasm), encoded by YH_bin_16_GM000937 or YH_bin_16_GM001055.
- H2O + Three disacharide linked murein units (pentapeptide crosslinked tetrapeptide (A2pm->D-ala) tetrapeptide corsslinked tetrapeptide (A2pm->D-ala)) (middle of chain) => D-Alanine + Three disacharide linked murein units (tetrapeptide crosslinked tetrapeptide (A2pm->D-ala) & tetrapeptide corsslinked tetrapeptide (A2pm->D-ala)) (middle of chain) in the periplasm. Murein D,D-carboxypeptidase (murein5px4px4p) (periplasm) (EC 3.4.16.4), no gene assigned.

Genes: YH_bin_16_GM000937, YH_bin_16_GM001055, YH_bin_16_GM000049, YH_bin_16_GM000058, YH_bin_16_GM000021, YH_bin_16_GM001060